Cardiolipin Biosynthesis CL(8:0/16:0/i-18:0/19:0) (SMP0314294)

Organism: Mus musculus
Category: Metabolite Pathway / Metabolic

Description:
Cardiolipin (CL) is an important component of the inner mitochondrial membrane where it constitutes about 20% of the total lipid composition. It is essential for the optimal function of numerous enzymes that are involved in mitochondrial energy metabolism (Wikipedia). Cardiolipin biosynthesis occurs mainly in the mitochondria, but there also exists an alternative synthesis route for CDP-diacylglycerol that takes place in the endoplasmic reticulum. This second route may supplement this pathway. All membrane-localized enzymes are coloured dark green in the image. First, dihydroxyacetone phosphate (or glycerone phosphate) from glycolysis is used by the cytosolic enzyme glycerol-3-phosphate dehydrogenase [NAD(+)] to synthesize sn-glycerol 3-phosphate. Second, the mitochondrial outer membrane enzyme glycerol-3-phosphate acyltransferase esterifies an acyl-group to the sn-1 position of sn-glycerol 3-phosphate to form 1-acyl-sn-glycerol 3-phosphate (lysophosphatidic acid or LPA). Third, the enzyme 1-acyl-sn-glycerol-3-phosphate acyltransferase converts LPA into phosphatidic acid (PA or 1,2-diacyl-sn-glycerol 3-phosphate) by esterifying an acyl-group to the sn-2 position of the glycerol backbone. PA is then transferred to the inner mitochondrial membrane to continue cardiolipin synthesis. Fourth, magnesium-dependent phosphatidate cytidylyltransferase catalyzes the conversion of PA into CDP-diacylglycerol. Fifth, CDP-diacylglycerol--glycerol-3-phosphate 3-phosphatidyltransferase synthesizes phosphatidylglycerophosphate (PGP). Sixth, phosphatidylglycerophosphatase and protein-tyrosine phosphatase dephosphorylates PGP to form phosphatidylglycerol (PG). Last, cardiolipin synthase catalyzes the synthesis of cardiolipin by transferring a phosphatidyl group from a second CDP-diacylglycerol to PG. It requires a divalent metal cation cofactor.

Reactions among these elements:
1. Dihydroxyacetone phosphate + NADH => Glycerol 3-phosphate + NAD; catalysed by Glycerol-3-phosphate dehydrogenase [NAD(+)], cytoplasmic (Gpd1)
2. Octanoyl-CoA + Glycerol 3-phosphate => Coenzyme A + LysoPA(8:0/0:0); catalysed by Glycerol-3-phosphate acyltransferase (Gpam)

Proteins:
Glycerol-3-phosphate dehydrogenase [NAD(+)], cytoplasmic (Gpd1, P13707); Glycerol-3-phosphate dehydrogenase [NAD(+)], cytoplasmic (Gpd1, Q5DTS5); 1-Acyl-sn-glycerol-3-phosphate acyltransferase epsilon (Agpat5, Q9D1E8); 1-acyl-sn-glycerol-3-phosphate acyltransferase epsilon (Agpat5, Q8CGN6); Phosphatidate cytidylyltransferase 2 (Cds2, Q99L43); Phosphatidate cytidylyltransferase 2 (Cds2, Q6NSU1); CDP-diacylglycerol--glycerol-3-phosphate 3-phosphatidyltransferase, mitochondrial (Pgs1, Q8BHF7); CDP-diacylglycerol--glycerol-3-phosphate 3-phosphatidyltransferase, mitochondrial (Pgs1, Q8R4R7); Phosphatidylglycerophosphatase and protein-tyrosine phosphatase 1 (Ptpmt1, Q66GT5); Phosphatidylglycerophosphatase and protein-tyrosine phosphatase 1 (Ptpmt1, Q9D622); Glycerol-3-phosphate acyltransferase; Cardiolipin synthase

Genes in the diagram:
Gpam, Crls1

Metabolites:
Coenzyme A; Cytidine monophosphate; Cytidine triphosphate; Dihydroxyacetone phosphate; Glycerol 3-phosphate; Hydrogen Ion; LysoPA(8:0/0:0); NAD; NADH; Octanoyl-CoA; PA(8:0/16:0); PG(16:0/16:0); Phosphate; Pyrophosphate; Water

References:
PMID 3027100, PMID 3755721, PMID 3015943, PMID 1721057, PMID 16682971, PMID 16141072